Pathway: Sulfur cycle - Camelus ferus (Wild Bactrian camel)
KEGG pathway cfr01320
Organism: Camelus ferus (Wild Bactrian camel) (Eukaryotes > Animals > Mammals > Artiodactyla)
Genes are placed on KEGG's reference pathway by orthology. The organism may not use every step.
Class: Pathway map

Sulfur is one of the six most common chemical elements CHNOPS that constitute living organisms. This map shows a biogeochemical cycle of sulfur compounds and how different microorganisms are responsible for chemical transformations under different environments including atmospheric, hydrospheric and lithospheric environments. Details of chemical reactions and responsible enzymes are shown in map00920 for Sulfur metabolism. Here chemical transformations are represented by KEGG modules, including sulfur reduction from elemental sulfur to hydrogen sulfide by sulfur-reducing bacteria and archaea, sulfide oxidation from hydrogen sulfide to elemental sulfur by sulfur-oxidizing phototrophs, sulfur oxidataion from thiosulfate to sulfate by sulfur-oxidizing chemotrophs, dissimilatory sulfate reduction by sulfate-reducing bacteria and archaea, and assimilatory sulfate reduction by both prokaryotes and eukaryotes excluding animals.

## Reactions
Sulfate => Adenylyl sulfate. ATP + Sulfate <=> Diphosphate + Adenylyl sulfate (R00529, EC 2.7.7.4). Catalysed by 3'-phosphoadenosine 5'-phosphosulfate synthase: PAPSS1 (102509677), PAPSS2 (102516117).
Adenylyl sulfate => 3'-Phosphoadenylyl sulfate. ATP + Adenylyl sulfate <=> ADP + 3'-Phosphoadenylyl sulfate (R00509, EC 2.7.1.25). Catalysed by 3'-phosphoadenosine 5'-phosphosulfate synthase: PAPSS1, PAPSS2.
